m9-EX_glcr_e:10.0-EX_leu__L_e:10.0Context_Model (extrevaro/e-merlin): Pyruvate metabolism
Organism: Escherichia coli str. K-12 substr. MG1655
7 reactions and 20 genes.
The model file names no subsystems; reactions are grouped by the subsystem or pathway that their identifiers have in BiGG, VMH, KEGG or MetaCyc, so a group may be only a fragment of its pathway.

- Acetate + ATP C10H12N5O13P3 ⇌ Acetyl phosphate + ADP C10H12N5O10P2 in the cytosol. Acetate kinase (EC 2.7.2.1, 2.7.2.15), encoded by purT or ackA or tdcD.
- Acetyl-CoA + Phosphate ⇌ Acetyl phosphate + CoA in the cytosol. Phosphotransacetylase (EC 2.3.1.8), encoded by pta or eutD.
- Ethanol + NAD+ ⇌ Acetaldehyde + H+ + NADH in the cytosol. Alcohol dehydrogenase (ethanol) (EC 1.1.1.1, 1.1.1.71), encoded by frmA or adhE or adhP.
- Acetaldehyde + CoA + NAD+ ⇌ Acetyl-CoA + H+ + NADH in the cytosol. Acetaldehyde dehydrogenase (acetylating) (EC 1.2.1.10), encoded by mhpF or adhE.
- 2 Flavodoxin semi oxidized + CoA + Pyruvate ⇌ Acetyl-CoA + 2 Flavodoxin reduced + CO2 + H+ in the cytosol. Pyruvate synthase, encoded by (fldA and ydbK) or (ydbK and fldB).
- NAD+ + D-Lactate ⇌ H+ + NADH + Pyruvate in the cytosol. D-lactate dehydrogenase (EC 1.1.1.28), encoded by ldhA or dld.
- CoA + Pyruvate → Acetyl-CoA + Formate in the cytosol. Pyruvate formate lyase (EC 2.3.1.54), encoded by (pflA and pflB) or (pflA and tdcE) or (pflD and pflC) or (pflA and pflB and grcA).

Genes: mhpF, adhE, purT, ackA, tdcD, frmA, adhP, ldhA, dld, pflA, pflB, tdcE, pflD, pflC, grcA, fldA, ydbK, fldB, pta, eutD